One subsystem of AGORA2 Lactobacillus buchneri NRRL B 30929, a genome-scale metabolic model of Lactobacillus buchneri NRRL B 30929, version 2.01: 8 reactions and 25 genes.
Reactions are grouped by the subsystem they have in other AGORA2 strains.

reaction | equation | compartment | EC | gene rule | PMID
3, 4-Dihydroxyphenylethyleneglycol:NAD+ Oxidoreductase | 3,4-Dihydroxymandelaldehyde + proton + Nicotinamide adenine dinucleotide - reduced <-> 3,4-Dihydroxyphenylethyleneglycol + Nicotinamide adenine dinucleotide | cytoplasm | 1.1.1.1 | LBUC_RS11010 or LBUC_RS06205 or LBUC_RS06865 or LBUC_RS09275 or WP_013729003.1 or WP_013728124.1 or LBUC_RS04265 or WP_013726965.1 | -
4-Hydroxyphenylethanol:NAD+ oxidoreductase | Nicotinamide adenine dinucleotide + Tyrosol <-> (4-hydroxyphenyl)acetaldehyde + proton + Nicotinamide adenine dinucleotide - reduced | cytoplasm | - | WP_013727631.1 or WP_013728688.1 | -
3-Maleylpyruvate cis-trans-isomerase | Maleylpyruvate <-> 3-Fumarylpyruvate | cytoplasm | - | WP_041805668.1 | -
prephenate dehydrogenase | Nicotinamide adenine dinucleotide + Prephenate -> 3-(4-hydroxyphenyl)pyruvate + Carbon dioxide + Nicotinamide adenine dinucleotide - reduced | cytoplasm | 1.3.1.12 | 511437.3.314_25.peg | -
4-Hydroxyphenylpyruvate:oxygen oxidoreductase (decarboxylating) | 2 3-(4-hydroxyphenyl)pyruvate + O2 -> 2 4-hydroxyphenylacetate + 2 Carbon dioxide | cytoplasm | - | LBUC_RS11960 or WP_013728690.1 or LBUC_RS09890 or WP_013729087.1 | -
Tyrosine Transaminase | 2-Oxoglutarate + L-tyrosine <-> 3-(4-hydroxyphenyl)pyruvate + L-glutamate | cytoplasm | 2.6.1.1, 2.6.1.5, 2.6.1.57, 2.6.1.9 | 511437.3.1162_21.peg or 511437.3.1880_20.peg or 511437.3.234_21.peg or 511437.3.356_18.peg or 511437.3.399_21.peg or 511437.3.803_17_20.peg or 511437.3.803_17_20.peg | -
PrephenateNADP+ oxidoreductase(decarboxylating) | Nicotinamide adenine dinucleotide phosphate + Prephenate -> 3-(4-hydroxyphenyl)pyruvate + Carbon dioxide + Nicotinamide adenine dinucleotide phosphate - reduced | cytoplasm | 1.3.1.13 | LBUC_RS01215 or WP_013727083.1 | -
ATP:[protein]-L-tyrosine O-phosphotransferase (receptor-type) | ATP + proton + Protein tyrosine <-> Protein Tyrosine Phosphate + ADP | cytoplasm | - | WP_013728144.1 | -

Subsystem: Tyrosine metabolism